MetaDraft reactions bigg2-eco43 in an organism or community that the file does not name (part 1 of 5)
Subsystem of MD2 (SystemsBioinformatics/pub-data), a genome-scale metabolic model of an organism or community that the file does not name. It holds 908 reactions and 530 genes.

1. Na+/ 2,3-Dioxo-L-gulonate symport (periplasm) (23DOGULNt4pp)
   2,3-Dioxo-L-gulonate [periplasm] + Sodium [periplasm] => 2,3-Dioxo-L-gulonate [cytosol] + Sodium [cytosol]
   Genes: BP1862 and BP1864 and BP2669

2. 2-Acyl-sn-glycero-3-phosphatidate (n-C12:0) transporter via facilitated diffusion (periplasm) (2AGPA120tipp)
   2-dodecanoyl-sn-glycerol 3-phosphate [periplasm] => 2-dodecanoyl-sn-glycerol 3-phosphate [cytosol]
   Genes: BP3557

3. Lysophospholipase L2 (2-acylglycerophosphotidate, n-C12:0) (LPLIPAL2A120), EC 3.1.1.5
   2-dodecanoyl-sn-glycerol 3-phosphate + H2O => Dodecanoate (n-C12:0) + Glycerol 3-phosphate + 2 H+  (cytosol)
   Genes: BP0395

4. Acyl-[acyl-carrier-protein] synthetase  (n-C12:0) (AACPS7), EC 6.2.1.
   Acyl carrier protein + ATP + Dodecanoate (n-C12:0) => AMP + Dodecanoyl-ACP (n-C12:0ACP) + Diphosphate  (cytosol)
   Genes: BP2440

5. 3-oxoacyl-[acyl-carrier-protein] synthase (n-C14:0) (3OAS140), EC 2.3.1.86
   Dodecanoyl-ACP (n-C12:0ACP) + H+ + Malonyl-[acyl-carrier protein] => 3-Oxotetradecanoyl-[acyl-carrier protein] + Acyl carrier protein + CO2  (cytosol)
   Genes: BP2439

6. 3-oxoacyl-[acyl-carrier-protein] reductase (n-C14:0) (3OAR140), EC 1.1.1.100, 2.3.1.-, 2.3.1.85, 2.3.1.86
   3-Oxotetradecanoyl-[acyl-carrier protein] + H+ + NADPH <=> (R)-3-Hydroxytetradecanoyl-[acyl-carrier protein] + NADP+  (cytosol)
   Genes: BP2441

7. 3-hydroxyacyl-[acyl-carrier-protein] dehydratase (n-C14:0) (3HAD140), EC 2.3.1.-, 2.3.1.85, 2.3.1.86, 4.2.1.59, 4.2.1.61
   (R)-3-Hydroxytetradecanoyl-[acyl-carrier protein] => H2O + Trans-Tetradec-2-enoyl-[acyl-carrier protein]  (cytosol)
   Genes: BP1430

8. Enoyl-[acyl-carrier-protein] reductase (NADH) (n-C14:0) (EAR140x), EC 2.3.1.-
   H+ + NADH + Trans-Tetradec-2-enoyl-[acyl-carrier protein] => Myristoyl-ACP (n-C14:0ACP) + NAD+  (cytosol)
   Genes: BP3215

9. 3-oxoacyl-[acyl-carrier-protein] synthase (n-C16:0) (3OAS160), EC 2.3.1.86
   H+ + Malonyl-[acyl-carrier protein] + Myristoyl-ACP (n-C14:0ACP) => 3-Oxohexadecanoyl-[acyl-carrier protein] + Acyl carrier protein + CO2  (cytosol)
   Genes: BP2439

10. 3-oxoacyl-[acyl-carrier-protein] reductase (n-C16:0) (3OAR160), EC 1.1.1.100, 2.3.1.-, 2.3.1.85, 2.3.1.86
   3-Oxohexadecanoyl-[acyl-carrier protein] + H+ + NADPH <=> R-3-hydroxypalmitoyl-[acyl-carrier protein] + NADP+  (cytosol)
   Genes: BP2441

11. 3-hydroxyacyl-[acyl-carrier-protein] dehydratase (n-C16:0) (3HAD160), EC 2.3.1.-, 2.3.1.85, 2.3.1.86, 4.2.1.59, 4.2.1.61
   R-3-hydroxypalmitoyl-[acyl-carrier protein] => H2O + Trans-Hexadec-2-enoyl-[acyl-carrier protein]  (cytosol)
   Genes: BP1430

12. Enoyl-[acyl-carrier-protein] reductase (NADH) (n-C16:0) (EAR160x), EC 1.3.1.9
   H+ + NADH + Trans-Hexadec-2-enoyl-[acyl-carrier protein] => NAD+ + Palmitoyl-ACP (n-C16:0ACP)  (cytosol)
   Genes: BP3215

13. 3-oxoacyl-[acyl-carrier-protein] synthase (n-C18:0) (3OAS180), EC 2.3.1.41
   H+ + Malonyl-[acyl-carrier protein] + Palmitoyl-ACP (n-C16:0ACP) => 3-Oxooctadecanoyl-[acyl-carrier protein] + Acyl carrier protein + CO2  (cytosol)
   Genes: BP2439

14. 3-oxoacyl-[acyl-carrier-protein] reductase (n-C18:0) (3OAR180), EC 1.1.1.100
   3-Oxooctadecanoyl-[acyl-carrier protein] + H+ + NADPH <=> (R)-3-Hydroxyoctadecanoyl-[acyl-carrier protein] + NADP+  (cytosol)
   Genes: BP2441

15. 3-hydroxyacyl-[acyl-carrier-protein] dehydratase (n-C18:0) (3HAD180), EC 2.3.1.-, 4.2.1.-, 4.2.1.61
   (R)-3-Hydroxyoctadecanoyl-[acyl-carrier protein] => H2O + Trans-octadec-2-enoyl-[acyl-carrier protein]  (cytosol)
   Genes: BP1430

16. Enoyl-[acyl-carrier-protein] reductase (NADH) (n-C18:0) (EAR180x), EC 1.3.1.9
   H+ + NADH + Trans-octadec-2-enoyl-[acyl-carrier protein] => NAD+ + Octadecanoyl-ACP (n-C18:0ACP)  (cytosol)
   Genes: BP3215

17. Acyl-(acyl carrier protein):phosphate acyltransferase (C18:0) (ACPPAT180)
   H+ + Octadecanoyl-ACP (n-C18:0ACP) + Phosphate => Acyl carrier protein + Octadecanoyl-phosphate (n-C18:0)  (cytosol)
   Genes: BP2444 and BP2440

18. Acyl-[acyl-carrier-protein] synthetase (n-C14:0) (AACPS1), EC 6.2.1.20
   Acyl carrier protein + ATP + Tetradecanoate (n-C14:0) => AMP + Myristoyl-ACP (n-C14:0ACP) + Diphosphate  (cytosol)
   Genes: BP2440

19. Acyl-(acyl carrier protein):phosphate acyltransferase (C14:0) (ACPPAT140)
   H+ + Myristoyl-ACP (n-C14:0ACP) + Phosphate => Acyl carrier protein + Tetradecanoyl-phosphate (n-C14:0)  (cytosol)
   Genes: BP2444 and BP2440

20. Acyl-[acyl-carrier-protein] synthetase  (n-C14:1) (AACPS2), EC 6.2.1.20
   Acyl carrier protein + ATP + Tetradecenoate (n-C14:1) => AMP + Diphosphate + Cis-tetradec-7-enoyl-[acyl-carrier protein] (n-C14:1)  (cytosol)
   Genes: BP2440

21. Acyl-(acyl carrier protein):phosphate acyltransferase (C14:1) (ACPPAT141)
   H+ + Phosphate + Cis-tetradec-7-enoyl-[acyl-carrier protein] (n-C14:1) => Acyl carrier protein + Tetradecanoyl-phosphate (n-C14:1)  (cytosol)
   Genes: BP2444 and BP2440

22. Acyl-[acyl-carrier-protein] synthetase  (n-C16:0) (AACPS3), EC 6.2.1.20
   Acyl carrier protein + ATP + Hexadecanoate (n-C16:0) => AMP + Palmitoyl-ACP (n-C16:0ACP) + Diphosphate  (cytosol)
   Genes: BP2440

23. Acyl-(acyl carrier protein):phosphate acyltransferase (C16:0) (ACPPAT160)
   H+ + Palmitoyl-ACP (n-C16:0ACP) + Phosphate => Acyl carrier protein + Hexadecanoyl-phosphate (n-C16:0)  (cytosol)
   Genes: BP2444 and BP2440

24. Acyl-[acyl-carrier-protein] synthetase  (n-C16:1) (AACPS4)
   Acyl carrier protein + ATP + Hexadecenoate (n-C16:1) => AMP + Cis-hexadec-9-enoyl-[acyl-carrier protein] (n-C16:1) + Diphosphate  (cytosol)
   Genes: BP2440

25. 3-oxoacyl-[acyl-carrier-protein] synthase (n-C18:1) (3OAS181), EC 2.3.1.179
   H+ + Cis-hexadec-9-enoyl-[acyl-carrier protein] (n-C16:1) + Malonyl-[acyl-carrier protein] => 3-oxo-cis-vacc-11-enoyl-[acyl-carrier protein] + Acyl carrier protein + CO2  (cytosol)
   Genes: BP2439

26. 3-oxoacyl-[acyl-carrier-protein] reductase (n-C18:1) (3OAR181), EC 1.1.1.100
   3-oxo-cis-vacc-11-enoyl-[acyl-carrier protein] + H+ + NADPH => (R)-3-hydroxy-cis-vacc-11-enoyl-[acyl-carrier protein] + NADP+  (cytosol)
   Genes: BP2441

27. 3-hydroxyacyl-[acyl-carrier-protein] dehydratase (n-C18:1) (3HAD181), EC 4.2.1.61
   (R)-3-hydroxy-cis-vacc-11-enoyl-[acyl-carrier protein] => H2O + Trans-3-cis-11-vacceoyl-[acyl-carrier protein]  (cytosol)
   Genes: BP1430

28. Enoyl-[acyl-carrier-protein] reductase (NADH) (n-C18:1) (EAR181x), EC 1.3.1.9
   H+ + NADH + Trans-3-cis-11-vacceoyl-[acyl-carrier protein] => NAD+ + Cis-octadec-11-enoyl-[acyl-carrier protein] (n-C18:1)  (cytosol)
   Genes: BP3215

29. Acyl-(acyl carrier protein):phosphate acyltransferase (C18:1) (ACPPAT181)
   H+ + Cis-octadec-11-enoyl-[acyl-carrier protein] (n-C18:1) + Phosphate => Acyl carrier protein + Octadecanoyl-phosphate (n-C18:1)  (cytosol)
   Genes: BP2444 and BP2440

30. Acyl-[acyl-carrier-protein] synthetase  (n-C18:1) (AACPS5)
   Acyl carrier protein + ATP + Octadecenoate (n-C18:1) => AMP + Cis-octadec-11-enoyl-[acyl-carrier protein] (n-C18:1) + Diphosphate  (cytosol)
   Genes: BP2440

31. Glycerol-3-phosphate acyltransferase (C18:1) (G3PAT181), EC 2.3.1.15
   Glycerol 3-phosphate + Cis-octadec-11-enoyl-[acyl-carrier protein] (n-C18:1) => 1-octadec-11-enoyl-sn-glycerol 3-phosphate + Acyl carrier protein  (cytosol)
   Genes: BP2440

32. Acyl-[acyl-carrier-protein] synthetase  (n-C18:0) (AACPS6), EC 6.2.1.20
   Acyl carrier protein + ATP + Octadecanoate (n-C18:0) => AMP + Octadecanoyl-ACP (n-C18:0ACP) + Diphosphate  (cytosol)
   Genes: BP2440

33. Glycerol-3-phosphate acyltransferase (C18:0) (G3PAT180), EC 2.3.1.15
   Glycerol 3-phosphate + Octadecanoyl-ACP (n-C18:0ACP) => 1-octadecanoyl-sn-glycerol 3-phosphate + Acyl carrier protein  (cytosol)
   Genes: BP2440

34. Acyl-[acyl-carrier-protein] synthetase  (n-C10:0) (AACPS8), EC 6.2.1.20
   Acyl carrier protein + ATP + Decanoate (n-C10:0) => AMP + Decanoyl-ACP (n-C10:0ACP) + Diphosphate  (cytosol)
   Genes: BP2440

35. 3-oxoacyl-[acyl-carrier-protein] synthase (n-C12:0) (3OAS120), EC 2.3.1.86
   Decanoyl-ACP (n-C10:0ACP) + H+ + Malonyl-[acyl-carrier protein] => 3-Oxododecanoyl-[acyl-carrier protein] + Acyl carrier protein + CO2  (cytosol)
   Genes: BP2439

36. 3-oxoacyl-[acyl-carrier-protein] reductase (n-C12:0) (3OAR120), EC 1.1.1.100, 2.3.1.-, 2.3.1.85, 2.3.1.86
   3-Oxododecanoyl-[acyl-carrier protein] + H+ + NADPH <=> (R)-3-Hydroxydodecanoyl-[acyl-carrier protein] + NADP+  (cytosol)
   Genes: BP2441

37. 3-hydroxyacyl-[acyl-carrier-protein] dehydratase (n-C12:0) (3HAD120), EC 2.3.1.-, 2.3.1.85, 2.3.1.86, 4.2.1.58, 4.2.1.59, 4.2.1.60, 4.2.1.61
   (R)-3-Hydroxydodecanoyl-[acyl-carrier protein] => H2O + Trans-Dodec-2-enoyl-[acyl-carrier protein]  (cytosol)
   Genes: BP1430

38. Enoyl-[acyl-carrier-protein] reductase (NADH) (n-C12:0) (EAR120x), EC 2.3.1.-
   H+ + NADH + Trans-Dodec-2-enoyl-[acyl-carrier protein] => Dodecanoyl-ACP (n-C12:0ACP) + NAD+  (cytosol)
   Genes: BP3215

39. Acyl-(acyl carrier protein):phosphate acyltransferase (C12:0) (ACPPAT120)
   Dodecanoyl-ACP (n-C12:0ACP) + H+ + Phosphate => Acyl carrier protein + Dodecanoly-phosphate (n-C12:0)  (cytosol)
   Genes: BP2444 and BP2440

40. Acyl-[acyl-carrier-protein] synthetase  (n-C8:0) (AACPS9), EC 6.2.1.
   Acyl carrier protein + ATP + Octanoate (n-C8:0) => AMP + Octanoyl-ACP (n-C8:0ACP) + Diphosphate  (cytosol)
   Genes: BP2440

41. 3-oxoacyl-[acyl-carrier-protein] synthase (n-C10:0) (3OAS100), EC 2.3.1.86
   H+ + Malonyl-[acyl-carrier protein] + Octanoyl-ACP (n-C8:0ACP) => 3-Oxodecanoyl-[acyl-carrier protein] + Acyl carrier protein + CO2  (cytosol)
   Genes: BP2439

42. 3-oxoacyl-[acyl-carrier-protein] reductase (n-C10:0) (3OAR100), EC 1.1.1.100, 2.3.1.-, 2.3.1.85, 2.3.1.86
   3-Oxodecanoyl-[acyl-carrier protein] + H+ + NADPH <=> (R)-3-Hydroxydecanoyl-[acyl-carrier protein] + NADP+  (cytosol)
   Genes: BP2441

43. 3-hydroxyacyl-[acyl-carrier-protein] dehydratase (n-C10:0) (3HAD100), EC 2.3.1.-, 2.3.1.85, 2.3.1.86, 4.2.1.58, 4.2.1.59, 4.2.1.60, 4.2.1.61
   (R)-3-Hydroxydecanoyl-[acyl-carrier protein] => H2O + Trans-Dec-2-enoyl-[acyl-carrier protein]  (cytosol)
   Genes: BP1430

44. Enoyl-[acyl-carrier-protein] reductase (NADH) (n-C10:0) (EAR100x), EC 2.3.1.-
   H+ + NADH + Trans-Dec-2-enoyl-[acyl-carrier protein] => Decanoyl-ACP (n-C10:0ACP) + NAD+  (cytosol)
   Genes: BP3215

45. Enoyl-[acyl-carrier-protein] reductase (NADPH) (n-C10:0) (EAR100y), EC 2.3.1.86
   H+ + NADPH + Trans-Dec-2-enoyl-[acyl-carrier protein] => Decanoyl-ACP (n-C10:0ACP) + NADP+  (cytosol)
   Genes: BP3215

46. Acetyl-CoA ACP transacylase (ACOATA), EC 2.3.1.-, 2.3.1.179, 2.3.1.180, 2.3.1.38, 2.3.1.41, 2.3.1.85, 2.3.1.86
   Acyl carrier protein + Acetyl-CoA <=> Acetyl-ACP + CoA  (cytosol)
   Genes: BP2443 and BP2440

47. Beta-ketoacyl-ACP synthase (KAS14), EC 2.3.1.-, 2.3.1.179, 2.3.1.180, 2.3.1.41, 2.3.1.85, 2.3.1.86
   Acetyl-ACP + H+ + Malonyl-[acyl-carrier protein] => Acyl carrier protein + Acetoacetyl-ACP + CO2  (cytosol)
   Genes: BP2439

48. Malonyl-CoA-ACP transacylase (MCOATA), EC 2.3.1.-, 2.3.1.0, 2.3.1.39, 2.3.1.85, 2.3.1.86
   Acyl carrier protein + Malonyl CoA <=> CoA + Malonyl-[acyl-carrier protein]  (cytosol)
   Genes: BP2442 and BP2440

49. 3-oxoacyl-[acyl-carrier-protein] synthase (n-C6:0) (3OAS60), EC 2.3.1.86
   Butyryl-ACP (n-C4:0ACP) + H+ + Malonyl-[acyl-carrier protein] => 3-Oxohexanoyl-[acyl-carrier protein] + Acyl carrier protein + CO2  (cytosol)
   Genes: BP2439

50. 3-oxoacyl-[acyl-carrier-protein] reductase (n-C6:0) (3OAR60), EC 1.1.1.100, 2.3.1.-, 2.3.1.85, 2.3.1.86
   3-Oxohexanoyl-[acyl-carrier protein] + H+ + NADPH <=> (R)-3-Hydroxyhexanoyl-[acyl-carrier protein] + NADP+  (cytosol)
   Genes: BP2441

51. 3-hydroxyacyl-[acyl-carrier-protein] dehydratase (n-C6:0) (3HAD60), EC 2.3.1.-, 2.3.1.85, 2.3.1.86, 4.2.1.58, 4.2.1.59
   (R)-3-Hydroxyhexanoyl-[acyl-carrier protein] => H2O + Trans-Hex-2-enoyl-[acyl-carrier protein]  (cytosol)
   Genes: BP1430

52. Enoyl-[acyl-carrier-protein] reductase (NADH) (n-C6:0) (EAR60x), EC 2.3.1.-
   H+ + NADH + Trans-Hex-2-enoyl-[acyl-carrier protein] => Hexanoyl-ACP (n-C6:0ACP) + NAD+  (cytosol)
   Genes: BP3215

53. 3-oxoacyl-[acyl-carrier-protein] synthase (n-C8:0) (3OAS80), EC 2.3.1.86
   H+ + Hexanoyl-ACP (n-C6:0ACP) + Malonyl-[acyl-carrier protein] => 3-Oxooctanoyl-[acyl-carrier protein] + Acyl carrier protein + CO2  (cytosol)
   Genes: BP2439

54. 3-oxoacyl-[acyl-carrier-protein] reductase (n-C8:0) (3OAR80), EC 1.1.1.100, 2.3.1.-, 2.3.1.85, 2.3.1.86
   3-Oxooctanoyl-[acyl-carrier protein] + H+ + NADPH <=> (R)-3-Hydroxyoctanoyl-[acyl-carrier protein] + NADP+  (cytosol)
   Genes: BP2441

55. 3-hydroxyacyl-[acyl-carrier-protein] dehydratase (n-C8:0) (3HAD80), EC 2.3.1.-, 2.3.1.85, 2.3.1.86, 4.2.1.58, 4.2.1.59, 4.2.1.61
   (R)-3-Hydroxyoctanoyl-[acyl-carrier protein] => H2O + Trans-Oct-2-enoyl-[acyl-carrier protein]  (cytosol)
   Genes: BP1430

56. Enoyl-[acyl-carrier-protein] reductase (NADH) (n-C8:0) (EAR80x), EC 2.3.1.-
   H+ + NADH + Trans-Oct-2-enoyl-[acyl-carrier protein] => NAD+ + Octanoyl-ACP (n-C8:0ACP)  (cytosol)
   Genes: BP3215

57. Lipoyl(octanoyl) transferase (LIPOCT)
   H+ + Octanoyl-ACP (n-C8:0ACP) => Acyl carrier protein + Octanoate (protein bound)  (cytosol)
   Genes: BP0105

58. UDP-N-acetylglucosamine acyltransferase (UAGAAT), EC 2.3.1.129
   (R)-3-Hydroxytetradecanoyl-[acyl-carrier protein] + UDP-N-acetyl-D-glucosamine <=> Acyl carrier protein + UDP-3-O-(3-hydroxytetradecanoyl)-N-acetylglucosamine  (cytosol)
   Genes: BP1431 and BP2440

59. UDP-3-O-acetylglucosamine deacetylase (UHGADA), EC 3.5.1.108
   H2O + UDP-3-O-(3-hydroxytetradecanoyl)-N-acetylglucosamine => Acetate + UDP-3-O-(3-hydroxytetradecanoyl)-D-glucosamine  (cytosol)
   Genes: BP3017

60. Acetate kinase (ACKr), EC 2.7.2.1, 2.7.2.15
   Acetate + ATP <=> Acetyl phosphate + ADP  (cytosol)
   Genes: BP0702 or BP1003

61. Acetyl-CoA:oxalate CoA-transferase (ACOXT)
   Acetyl-CoA + Oxalate <=> Acetate + Oxalyl-CoA  (cytosol)
   Genes: BP2559

62. Acetyl-CoA synthetase (ACS), EC 6.2.1.1
   Acetate + ATP + CoA => Acetyl-CoA + AMP + Diphosphate  (cytosol)
   Genes: BP2409

63. Acetyl-CoA carboxylase (ACCOAC), EC 6.4.1.2
   Acetyl-CoA + ATP + Bicarbonate => ADP + H+ + Malonyl CoA + Phosphate  (cytosol)
   Genes: BP2996 and BP2997 and BP1910 and BP3591

64. Malonyl-CoA methyltransferase (MALCOAMT)
   S-Adenosyl-L-methionine + Malonyl CoA => S-Adenosyl-L-homocysteine + Malonyl-CoA methyl ester  (cytosol)
   Genes: BP2162

65. 3-Oxo-glutaryl-[ACP] methyl ester synthase (OGMEACPS)
   H+ + Malonyl-[acyl-carrier protein] + Malonyl-CoA methyl ester => CO2 + CoA + 3-Oxo-glutaryl-[acyl-carrier protein] methyl ester  (cytosol)
   Genes: BP2443

66. 3-Oxo-glutaryl-[ACP] methyl ester reductase (OGMEACPR)
   H+ + NADPH + 3-Oxo-glutaryl-[acyl-carrier protein] methyl ester => 3-Hydroxyglutaryl-[acyl-carrier protein] methyl ester + NADP+  (cytosol)
   Genes: BP2441

67. 3-Oxo-glutaryl-[ACP] methyl ester dehydratase (OGMEACPD), EC 4.2.1.59
   3-Hydroxyglutaryl-[acyl-carrier protein] methyl ester => Enoylglutaryl-[acyl-carrier protein] methyl ester + H2O  (cytosol)
   Genes: BP1430

68. Enoylglutaryl-[ACP] methyl ester reductase (EGMEACPR), EC 1.3.1.10
   Enoylglutaryl-[acyl-carrier protein] methyl ester + H+ + NADPH => Glutaryl-[acyl-carrier protein] methyl ester + NADP+  (cytosol)
   Genes: BP3215

69. N-acetylglutamate synthase (ACGS), EC 2.3.1.1
   Acetyl-CoA + L-Glutamate => N-Acetyl-L-glutamate + CoA + H+  (cytosol)
   Genes: BP2335

70. Acetylglutamate kinase (ACGK), EC 2.7.2.8
   N-Acetyl-L-glutamate + ATP => N-Acetyl-L-glutamyl 5-phosphate + ADP  (cytosol)
   Genes: BP0383

71. N-acetyl-g-glutamyl-phosphate reductase (AGPR), EC 1.2.1.38
   N-Acetyl-L-glutamate 5-semialdehyde + NADP+ + Phosphate <=> N-Acetyl-L-glutamyl 5-phosphate + H+ + NADPH  (cytosol)
   Genes: BP2960

72. Aminoalkylphosphonate N-acetyltransferase (AMPNTAT)
   Acetyl-CoA + Aminomethylphosphonate => 2-N-acetamidomethylphosphonate + CoA  (cytosol)
   Genes: BP1299

73. Citrate synthase (CS), EC 2.3.3.1, 2.3.3.16, 2.3.3.3
   Acetyl-CoA + H2O + Oxaloacetate => Citrate + CoA + H+  (cytosol)
   Genes: BP2358

74. Citrate lyase (CITL), EC 4.1.3.6
   Citrate => Acetate + Oxaloacetate  (cytosol)
   Genes: BP1348

75. 2-methylcitrate synthase (MCITS), EC 2.3.3.5
   H2O + Oxaloacetate + Propanoyl-CoA => 2-Methylcitrate + CoA + H+  (cytosol)
   Genes: BP2368

76. 2-methylcitrate dehydratase (MCITD), EC 4.2.1.79
   2-Methylcitrate => Cis-2-Methylaconitate + H2O  (cytosol)
   Genes: BP2371

77. 2-methylisocitrate dehydratase (MICITDr), EC 4.2.1.99
   Cis-2-Methylaconitate + H2O <=> Methylisocitrate  (cytosol)
   Genes: BP2021

78. Methylisocitrate lyase (MCITL2), EC 4.1.3.30
   Methylisocitrate <=> Pyruvate + Succinate  (cytosol)
   Genes: BP0718

79. L-alanine transaminase (ALATA_L), EC 2.6.1.2
   2-Oxoglutarate + L-Alanine <=> L-Glutamate + Pyruvate  (cytosol)
   Genes: BP2785

80. Acetylornithine transaminase (ACOTA), EC 2.6.1.11
   N2-Acetyl-L-ornithine + 2-Oxoglutarate <=> N-Acetyl-L-glutamate 5-semialdehyde + L-Glutamate  (cytosol)
   Genes: BP1977 or BP0451

81. Dihydrofolate synthase (DHFS), EC 6.3.2.12, 6.3.2.17
   ATP + Dihydropteroate + L-Glutamate => ADP + 7,8-Dihydrofolate + H+ + Phosphate  (cytosol)
   Genes: BP1412

82. Dihydrofolate reductase (DHFR), EC 1.5.1.3
   7,8-Dihydrofolate + H+ + NADPH <=> NADP+ + 5,6,7,8-Tetrahydrofolate  (cytosol)
   Genes: BP3155

83. Phosphoribosylaminoimidazolecarboxamide formyltransferase (AICART), EC 2.1.2.3
   10-Formyltetrahydrofolate + 5-Amino-1-(5-Phospho-D-ribosyl)imidazole-4-carboxamide <=> 5-Formamido-1-(5-phospho-D-ribosyl)imidazole-4-carboxamide + 5,6,7,8-Tetrahydrofolate  (cytosol)
   Genes: BP3416

84. IMP cyclohydrolase (IMPC), EC 2.1.2.3, 3.5.4.10
   H2O + IMP <=> 5-Formamido-1-(5-phospho-D-ribosyl)imidazole-4-carboxamide  (cytosol)
   Genes: BP3416

85. Glycine hydroxymethyltransferase, reversible (GHMT2r), EC 2.1.2.1
   L-Serine + 5,6,7,8-Tetrahydrofolate <=> Glycine + H2O + 5,10-Methylenetetrahydrofolate  (cytosol)
   Genes: BP2952

86. 4-hydroxy-L-threonine aldolase (4HTHRA)
   4-Hydroxy-L-threonine <=> Glycolaldehyde + Glycine  (cytosol)
   Genes: BP2407

87. Dihydroneopterin aldolase reversible (DHNPA2r), EC 4.1.2.25
   Dihydroneopterin <=> 6-hydroxymethyl dihydropterin + Glycolaldehyde  (cytosol)
   Genes: BP3274

88. Glutathione synthetase (GTHS), EC 6.3.2.3
   ATP + Gamma-L-Glutamyl-L-cysteine + Glycine => ADP + Reduced glutathione + H+ + Phosphate  (cytosol)
   Genes: BP1499

89. 2-hydroxyethyldisulfide reductase (2HESR)
   2-hydroxyethyldisulfide + 2 Reduced glutathione => Oxidized glutathione + 2 Mercaptoethanol  (cytosol)
   Genes: BP1300

90. Glutathione oxidoreductase (GTHOr), EC 1.8.1.7
   Oxidized glutathione + H+ + NADPH <=> 2 Reduced glutathione + NADP+  (cytosol)
   Genes: BP2120

91. Arsenate reductase (ASR), EC 1.20.4.1
   Arsenate + 2 Reduced glutathione => Arsenite + Oxidized glutathione + H2O  (cytosol)
   Genes: BP1306

92. Glutaredoxin reductase (GRXR), EC 1.8.4.2
   Glutaredoxin (oxidized) + 2 Reduced glutathione => Glutaredoxin (reduced) + Oxidized glutathione  (cytosol)
   Genes: BP0680 or BP0605

93. Phosphoadenylyl-sulfate reductase (glutaredoxin) (PAPSR2), EC 1.8.4.8
   Glutaredoxin (reduced) + 3'-Phosphoadenylyl sulfate => Glutaredoxin (oxidized) + 2 H+ + Adenosine 3',5'-bisphosphate + Sulfite  (cytosol)
   Genes: BP0605 or BP0680

94. Sulfite reductase (NADPH2) (SULR), EC 1.8.1.2
   5 H+ + 3 NADPH + Sulfite => 3 H2O + Hydrogen sulfide + 3 NADP+  (cytosol)
   Genes: BP1209

95. Ribonucleoside-diphosphate reductase (ADP) (glutaredoxin) (RNDR1b)
   ADP + Glutaredoxin (reduced) => DADP + Glutaredoxin (oxidized) + H2O  (cytosol)
   Genes: BP0680 or BP0605

96. Nucleoside-diphosphate kinase (ATP:dADP) (NDPK8), EC 2.7.4.6
   ATP + DADP <=> ADP + DATP C10H12N5O12P3  (cytosol)
   Genes: BP2202

97. Ribonucleoside-diphosphate reductase (GDP) (glutaredoxin) (RNDR2b)
   GDP + Glutaredoxin (reduced) => DGDP + Glutaredoxin (oxidized) + H2O  (cytosol)
   Genes: BP0680 or BP0605

98. Deoxyguanylate kinase (dGMP:ATP) (DGK1), EC 2.7.4.12, 2.7.4.13, 2.7.4.8
   ATP + DGMP <=> ADP + DGDP  (cytosol)
   Genes: BP1578

99. Nucleoside-diphosphate kinase (ATP:dGDP) (NDPK5), EC 2.7.4.6
   ATP + DGDP <=> ADP + DGTP  (cytosol)
   Genes: BP2202

100. Nucleoside triphosphate pyrophosphorylase (dgtp) (NTPP1), EC 3.6.1.-, 3.6.1.19, 3.6.1.9
   DGTP + H2O => DGMP + H+ + Diphosphate  (cytosol)
   Genes: BP3349

101. 5'-nucleotidase (dGMP) (NTD8), EC 3.1.3.5, 3.1.3.89
   DGMP + H2O => Deoxyguanosine + Phosphate  (cytosol)
   Genes: BP1719

102. Nucleoside triphosphate tripolyhydrolase (NTPTP1), EC 3.1.5.1
   DGTP + H2O => Deoxyguanosine + Inorganic triphosphate  (cytosol)
   Genes: BP3658

103. Inorganic triphosphatase (PPA2), EC 3.6.1.25
   H2O + Inorganic triphosphate => H+ + Phosphate + Diphosphate  (cytosol)
   Genes: BP1073 or BP1719

104. Ribonucleoside-diphosphate reductase (CDP) (glutaredoxin) (RNDR3b)
   CDP + Glutaredoxin (reduced) => DCDP + Glutaredoxin (oxidized) + H2O  (cytosol)
   Genes: BP0680 or BP0605

105. Cytidylate kinase (dCMP) (CYTK2), EC 2.7.4.13, 2.7.4.14, 2.7.4.25
   ATP + DCMP <=> ADP + DCDP  (cytosol)
   Genes: BP0949

106. Nucleoside-diphosphate kinase (ATP:dCDP) (NDPK7), EC 2.7.4.6
   ATP + DCDP <=> ADP + DCTP C9H12N3O13P3  (cytosol)
   Genes: BP2202

107. Ribonucleoside-diphosphate reductase (UDP) (glutaredoxin) (RNDR4b)
   Glutaredoxin (reduced) + UDP => DUDP + Glutaredoxin (oxidized) + H2O  (cytosol)
   Genes: BP0680 or BP0605

108. Nucleoside-diphosphate kinase (ATP:dUDP) (NDPK6), EC 2.7.4.6
   ATP + DUDP <=> ADP + DUTP C9H11N2O14P3  (cytosol)
   Genes: BP2202

109. DUTP diphosphatase (DUTPDP), EC 3.6.1.-, 3.6.1.23, 3.6.1.9
   DUTP C9H11N2O14P3 + H2O => DUMP + H+ + Diphosphate  (cytosol)
   Genes: BP2578

110. 5'-nucleotidase (dUMP) (NTD1), EC 3.1.3.5, 3.1.3.89
   DUMP + H2O => Deoxyuridine + Phosphate  (cytosol)
   Genes: BP1719

111. Thymidylate synthase (TMDS), EC 2.1.1.45
   DUMP + 5,10-Methylenetetrahydrofolate => 7,8-Dihydrofolate + DTMP  (cytosol)
   Genes: BP3154

112. DTMP kinase (DTMPK), EC 2.7.4.12, 2.7.4.13, 2.7.4.9
   ATP + DTMP <=> ADP + DTDP  (cytosol)
   Genes: BP1847

113. Nucleoside-diphosphate kinase (ATP:dTDP) (NDPK4), EC 2.7.4.6
   ATP + DTDP <=> ADP + DTTP  (cytosol)
   Genes: BP2202

114. Glucose-1-phosphate thymidylyltransferase (G1PTT), EC 2.7.7.24
   DTTP + D-Glucose 1-phosphate + H+ => DTDPglucose + Diphosphate  (cytosol)
   Genes: BP3327

115. DTDPglucose 4,6-dehydratase (TDPGDH), EC 4.2.1.46
   DTDPglucose => DTDP-4-dehydro-6-deoxy-D-glucose + H2O  (cytosol)
   Genes: BP0109

116. DTDP-4-dehydrorhamnose 3,5-epimerase (TDPDRE), EC 5.1.3.13
   DTDP-4-dehydro-6-deoxy-D-glucose => DTDP-4-dehydro-6-deoxy-L-mannose  (cytosol)
   Genes: BP0107

117. DTDP-4-dehydrorhamnose reductase (TDPDRR), EC 1.1.1.133
   DTDP-4-dehydro-6-deoxy-L-mannose + H+ + NADPH => DTDP-L-rhamnose + NADP+  (cytosol)
   Genes: BP0108

118. Nucleoside triphosphate pyrophosphorylase (dttp) (NTPP7), EC 3.6.1.19, 3.6.1.9
   DTTP + H2O => DTMP + H+ + Diphosphate  (cytosol)
   Genes: BP2314

119. 5'-nucleotidase (dTMP) (NTD5), EC 3.1.3.35, 3.1.3.5, 3.1.3.89
   DTMP + H2O => Phosphate + Thymidine  (cytosol)
   Genes: BP1719

120. RE2954 (PYK6)
   DTDP + H+ + Phosphoenolpyruvate => DTTP + Pyruvate  (cytosol)
   Genes: BP3333

121. Dihydrodipicolinate synthase (DHDPS)
   L-Aspartate 4-semialdehyde + Pyruvate => 2,3-Dihydrodipicolinate + 2 H2O + H+  (cytosol)
   Genes: BP1570

122. Dihydrodipicolinate reductase (NADPH) (DHDPRy), EC 1.3.1.26
   2,3-Dihydrodipicolinate + H+ + NADPH => NADP+ + 2,3,4,5-Tetrahydrodipicolinate  (cytosol)
   Genes: BP2509

123. Tetrahydrodipicolinate succinylase (THDPS), EC 2.3.1.117
   H2O + Succinyl-CoA + 2,3,4,5-Tetrahydrodipicolinate => CoA + N-Succinyl-2-L-amino-6-oxoheptanedioate  (cytosol)
   Genes: BP1764

124. Succinyldiaminopimelate transaminase (SDPTA), EC 2.6.1.17
   2-Oxoglutarate + N-Succinyl-LL-2,6-diaminoheptanedioate <=> L-Glutamate + N-Succinyl-2-L-amino-6-oxoheptanedioate  (cytosol)
   Genes: BP1977 or BP0451 or BP0945

125. Glutamine synthetase (GLNS), EC 6.3.1.2
   ATP + L-Glutamate + Ammonium => ADP + L-Glutamine + H+ + Phosphate  (cytosol)
   Genes: BP1596

126. 4-amino-4-deoxychorismate synthase (ADCS), EC 2.6.1.85
   Chorismate + L-Glutamine => 4-amino-4-deoxychorismate + L-Glutamate  (cytosol)
   Genes: BP3263

127. 4-aminobenzoate synthase (ADCL), EC 4.1.3.38
   4-amino-4-deoxychorismate => 4-Aminobenzoate + H+ + Pyruvate  (cytosol)
   Genes: BP0981

128. Dihydropteroate synthase (DHPS2), EC 2.5.1.15
   4-Aminobenzoate + 6-hydroxymethyl-dihydropterin pyrophosphate => Dihydropteroate + Diphosphate  (cytosol)
   Genes: BP1076

129. 1-deoxy-D-xylulose 5-phosphate synthase (DXPS), EC 2.2.1.7
   Glyceraldehyde 3-phosphate + H+ + Pyruvate => CO2 + 1-deoxy-D-xylulose 5-phosphate  (cytosol)
   Genes: BP2798

130. 1-deoxy-D-xylulose reductoisomerase (DXPRIi), EC 1.1.1.267
   1-deoxy-D-xylulose 5-phosphate + H+ + NADPH => 2-C-methyl-D-erythritol 4-phosphate + NADP+  (cytosol)
   Genes: BP1425

131. 2-C-methyl-D-erythritol 4-phosphate cytidylyltransferase (MEPCT), EC 2.7.7.60
   2-C-methyl-D-erythritol 4-phosphate + CTP C9H12N3O14P3 + H+ => 4-(cytidine 5'-diphospho)-2-C-methyl-D-erythritol + Diphosphate  (cytosol)
   Genes: BP0865

132. 4-(cytidine 5'-diphospho)-2-C-methyl-D-erythritol kinase (CDPMEK), EC 2.7.1.148
   4-(cytidine 5'-diphospho)-2-C-methyl-D-erythritol + ATP => 2-phospho-4-(cytidine 5'-diphospho)-2-C-methyl-D-erythritol + ADP + H+  (cytosol)
   Genes: BP3126

133. 2-C-methyl-D-erythritol 2,4-cyclodiphosphate synthase (MECDPS), EC 4.6.1.12
   2-phospho-4-(cytidine 5'-diphospho)-2-C-methyl-D-erythritol => 2-C-methyl-D-erythritol 2,4-cyclodiphosphate + CMP  (cytosol)
   Genes: BP0866

134. Pyridoxine 5'-phosphate synthase (PDX5PS)
   1-deoxy-D-xylulose 5-phosphate + NAD+ + O-Phospho-4-hydroxy-L-threonine => CO2 + 2 H2O + H+ + NADH + Pyridoxine 5'-phosphate + Phosphate  (cytosol)
   Genes: BP2078 and BP2789

135. Thiazole phosphate synthesis (THZPSN3)
   ATP + Dehydroglycine + 1-deoxy-D-xylulose 5-phosphate + H+ + IscS with bound sulfur + NADPH => 4-Methyl-5-(2-phosphoethyl)-thiazole + AMP + CO2 + 2 H2O + IscS sulfur acceptor protein + NADP+ + Diphosphate  (cytosol)
   Genes: BP0610 and BP1799

136. ISC Cysteine desulfuration (ICYSDS)
   L-Cysteine + IscS sulfur acceptor protein => L-Alanine + IscS with bound sulfur  (cytosol)
   Genes: BP1799

137. Alanine racemase (ALAR), EC 5.1.1.1
   L-Alanine <=> D-Alanine  (cytosol)
   Genes: BP1221

138. D-alanine-D-alanine ligase (reversible) (ALAALAr), EC 6.3.2.4
   2 D-Alanine + ATP <=> ADP + D-Alanyl-D-alanine + H+ + Phosphate  (cytosol)
   Genes: BP3021

139. D-alanine transaminase (ALATA_D2)
   D-Alanine + Pyridoxal 5'-phosphate => Pyridoxamine 5'-phosphate + Pyruvate  (cytosol)
   Genes: BP2407 or BP2952

140. Phosphoenolpyruvate synthase (PPS), EC 2.7.9.2
   ATP + H2O + Pyruvate => AMP + 2 H+ + Phosphoenolpyruvate + Phosphate  (cytosol)
   Genes: BP1436

141. 2-Deoxy-D-glucose transport via PEP:Pyr PTS (periplasm) (2DGLCptspp)
   2 Deoxy D glucose [periplasm] + Phosphoenolpyruvate [cytosol] => 2 Deoxy D glucose 6 phosphate [cytosol] + Pyruvate [cytosol]
   Genes: BP1502 and BP1501

142. Cellobiose transport via PEPPyr PTS (CELBpts)
   Cellobiose [extracellular space] + Phosphoenolpyruvate [cytosol] => 6-Phospho-beta-D-glucosyl-(1,4)-D-glucose [cytosol] + Pyruvate [cytosol]
   Genes: (BP1501 and BP1502) or (BP1501 and BP1502)

143. Chitobiose transport via PEP:Pyr PTS (periplasm) (CHTBSptspp)
   N,N'-diacetylchitobiose [periplasm] + Phosphoenolpyruvate [cytosol] => Diacetylchitobiose-6-phosphate [cytosol] + Pyruvate [cytosol]
   Genes: BP1501 and BP1502

144. Chito-oligosaccharide mono-deacetylase (DC6PDA)
   Diacetylchitobiose-6-phosphate + H2O => Acetate + N-monoacetylchitobiose 6'-phosphate  (cytosol)
   Genes: BP0397

145. 3-deoxy-D-arabino-heptulosonate 7-phosphate synthetase (DDPA), EC 2.5.1.54
   D-Erythrose 4-phosphate + H2O + Phosphoenolpyruvate => 2-Dehydro-3-deoxy-D-arabino-heptonate 7-phosphate + Phosphate  (cytosol)
   Genes: BP2908

146. 3-dehydroquinate synthase (DHQS), EC 4.2.3.4
   2-Dehydro-3-deoxy-D-arabino-heptonate 7-phosphate => 3-Dehydroquinate + Phosphate  (cytosol)
   Genes: BP3657

147. Enolase (ENO), EC 4.2.1.11
   D-Glycerate 2-phosphate <=> H2O + Phosphoenolpyruvate  (cytosol)
   Genes: BP2386

148. 3-deoxy -D-manno-octulosonic -acid 8-phosphate synthase (KDOPS), EC 2.5.1.55
   D-Arabinose 5-phosphate + H2O + Phosphoenolpyruvate => 3-Deoxy-D-manno-octulosonate 8-phosphate + Phosphate  (cytosol)
   Genes: BP2388

149. 3-deoxy-manno-octulosonate-8-phosphatase (KDOPP), EC 3.1.3.45
   H2O + 3-Deoxy-D-manno-octulosonate 8-phosphate => 3-Deoxy-D-manno-2-octulosonate + Phosphate  (cytosol)
   Genes: BP0700

150. 3-deoxy-manno-octulosonate cytidylyltransferase (KDOCT2), EC 2.7.7.38
   CTP C9H12N3O14P3 + 3-Deoxy-D-manno-2-octulosonate => CMP-3-deoxy-D-manno-octulosonate + Diphosphate  (cytosol)
   Genes: BP2768

151. 3-deoxy-D-manno-octulosonic acid transferase (MOAT), EC 2.4.99.12
   CMP-3-deoxy-D-manno-octulosonate + 2,3,2'3'-Tetrakis(beta-hydroxymyristoyl)-D-glucosaminyl-1,6-beta-D-glucosamine 1,4'-bisphosphate => CMP + H+ + KDO-lipid IV(A)  (cytosol)
   Genes: BP0095

152. 3-deoxy-D-manno-octulosonic acid transferase (MOAT2), EC 2.4.99.13
   CMP-3-deoxy-D-manno-octulosonate + KDO-lipid IV(A) => CMP + H+ + KDO(2)-lipid IV(A)  (cytosol)
   Genes: BP0095

153. KDO(2)-lipid IV A transport via ABC system (periplasm) (K2L4Aabcpp)
   ATP [cytosol] + H2O [cytosol] + KDO(2)-lipid IV(A) [cytosol] => ADP [cytosol] + H+ [cytosol] + KDO(2)-lipid IV(A) [periplasm] + Phosphate [cytosol]
   Genes: BP2321

154. KDO(2)-lipid IV A transport via ABC system (periplasm to extracellular) (K2L4Aabctex)
   ATP [cytosol] + H2O [cytosol] + KDO(2)-lipid IV(A) [periplasm] => ADP [cytosol] + H+ [cytosol] + KDO(2)-lipid IV(A) [extracellular space] + Phosphate [cytosol]
   Genes: BP3329 and BP0325 and BP2420 and BP0697

155. 3-phosphoshikimate 1-carboxyvinyltransferase (PSCVT), EC 2.5.1.19
   Phosphoenolpyruvate + Shikimate 5-phosphate <=> 5-O-(1-Carboxyvinyl)-3-phosphoshikimate + Phosphate  (cytosol)
   Genes: BP0948

156. Chorismate synthase (CHORS), EC 4.2.3.5
   5-O-(1-Carboxyvinyl)-3-phosphoshikimate => Chorismate + Phosphate  (cytosol)
   Genes: BP1462

157. Anthranilate synthase (ANS), EC 4.1.3.27
   Chorismate + L-Glutamine => Anthranilate + L-Glutamate + H+ + Pyruvate  (cytosol)
   Genes: BP3264 and BP3262

158. Anthranilate phosphoribosyltransferase (ANPRT), EC 2.4.2.18
   Anthranilate + 5-Phospho-alpha-D-ribose 1-diphosphate => Diphosphate + N-(5-Phospho-D-ribosyl)anthranilate  (cytosol)
   Genes: BP3262

159. Phosphoribosylanthranilate isomerase (irreversible) (PRAIi), EC 5.3.1.24
   N-(5-Phospho-D-ribosyl)anthranilate => 1-(2-Carboxyphenylamino)-1-deoxy-D-ribulose 5-phosphate  (cytosol)
   Genes: BP3261

160. Indole-3-glycerol-phosphate synthase (IGPS), EC 4.1.1.48
   1-(2-Carboxyphenylamino)-1-deoxy-D-ribulose 5-phosphate + H+ => C'-(3-Indolyl)-glycerol 3-phosphate + CO2 + H2O  (cytosol)
   Genes: BP3261

161. Tryptophan synthase (indoleglycerol phosphate) (TRPS1), EC 4.2.1.20
   C'-(3-Indolyl)-glycerol 3-phosphate + L-Serine => Glyceraldehyde 3-phosphate + H2O + L-Tryptophan  (cytosol)
   Genes: BP3590 and BP3589

162. Transaldolase (TALA), EC 2.2.1.2
   Glyceraldehyde 3-phosphate + Sedoheptulose 7-phosphate <=> D-Erythrose 4-phosphate + D-Fructose 6-phosphate  (cytosol)
   Genes: BP1451

163. Erythrose 4-phosphate dehydrogenase (E4PD), EC 1.2.1.72
   D-Erythrose 4-phosphate + H2O + NAD+ <=> 4-Phospho-D-erythronate + 2 H+ + NADH  (cytosol)
   Genes: BP1000

164. Transketolase (TKT2), EC 2.2.1.1
   D-Erythrose 4-phosphate + D-Xylulose 5-phosphate <=> D-Fructose 6-phosphate + Glyceraldehyde 3-phosphate  (cytosol)
   Genes: BP0999

165. Glutamine-fructose-6-phosphate transaminase (GF6PTA), EC 2.6.1.16
   D-Fructose 6-phosphate + L-Glutamine => D-Glucosamine 6-phosphate + L-Glutamate  (cytosol)
   Genes: BP0666

166. Phosphoglucosamine mutase (PGAMT), EC 5.4.2.10
   D-Glucosamine 1-phosphate <=> D-Glucosamine 6-phosphate  (cytosol)
   Genes: BP1075

167. Glutamate 5-kinase (GLU5K), EC 2.7.2.11
   ATP + L-Glutamate => ADP + L-Glutamate 5-phosphate  (cytosol)
   Genes: BP0746

168. Glutamate-5-semialdehyde dehydrogenase (G5SD), EC 1.2.1.41
   L-Glutamate 5-phosphate + H+ + NADPH => L-Glutamate 5-semialdehyde + NADP+ + Phosphate  (cytosol)
   Genes: BP2041

169. Glutamyl-tRNA synthetase (GLUTRS), EC 6.1.1.-, 6.1.1.17, 6.1.1.24
   ATP + L-Glutamate + TRNA (Glu) => AMP + L-Glutamyl-tRNA(Glu) + Diphosphate  (cytosol)
   Genes: BP2978

170. Glutamyl-tRNA reductase (GLUTRR), EC 1.2.1.70
   L-Glutamyl-tRNA(Glu) + H+ + NADPH => L-Glutamate 1-semialdehyde + NADP+ + TRNA (Glu)  (cytosol)
   Genes: BP0677

171. Glutamate-1-semialdehyde aminotransferase (G1SAT), EC 5.4.3.8
   L-Glutamate 1-semialdehyde <=> 5-Amino-4-oxopentanoate  (cytosol)
   Genes: BP0315

172. Porphobilinogen synthase (PPBNGS), EC 4.2.1.24
   2 5-Amino-4-oxopentanoate => 2 H2O + H+ + Porphobilinogen  (cytosol)
   Genes: BP3648

173. Hydroxymethylbilane synthase (HMBS), EC 2.5.1.61, 4.3.1.8
   H2O + 4 Porphobilinogen => Hydroxymethylbilane + 4 Ammonium  (cytosol)
   Genes: BP2537

174. Uroporphyrinogen-III synthase (UPP3S), EC 4.2.1.75
   Hydroxymethylbilane => H2O + Uroporphyrinogen III  (cytosol)
   Genes: BP2536

175. Uroporphyrinogen methyltransferase (UPP3MT), EC 2.1.1.107
   2 S-Adenosyl-L-methionine + Uroporphyrinogen III => 2 S-Adenosyl-L-homocysteine + Dihydrosirohydrochlorin + H+  (cytosol)
   Genes: BP1055

176. Sirohydrochlorin dehydrogenase (NAD) (SHCHD2), EC 1.3.1.76
   Dihydrosirohydrochlorin + NAD+ => H+ + NADH + Sirohydrochlorin  (cytosol)
   Genes: BP1055

177. Sirohydrochlorin ferrochelatase (SHCHF), EC 4.99.1.4
   Fe2+ + Sirohydrochlorin => 3 H+ + Siroheme  (cytosol)
   Genes: BP1055

178. Uroporphyrinogen decarboxylase (uroporphyrinogen III) (UPPDC1), EC 4.1.1.37
   4 H+ + Uroporphyrinogen III => 4 CO2 + Coproporphyrinogen III  (cytosol)
   Genes: BP3291

179. Coproporphyrinogen oxidase (O2 required) (CPPPGO), EC 1.3.3.3
   Coproporphyrinogen III + 2 H+ + O2 => 2 CO2 + 2 H2O + Protoporphyrinogen IX  (cytosol)
   Genes: BP2310

180. Histidinol-phosphate transaminase (HSTPT), EC 2.6.1.9
   L-Glutamate + 3-(Imidazol-4-yl)-2-oxopropyl phosphate => 2-Oxoglutarate + L-Histidinol phosphate  (cytosol)
   Genes: BP3769

181. 4-aminobutyrate transaminase (ABTA), EC 2.6.1.19
   4-Aminobutanoate + 2-Oxoglutarate => L-Glutamate + Succinic semialdehyde  (cytosol)
   Genes: BP1977

182. Isoleucine transaminase (ILETA), EC 2.6.1.42
   2-Oxoglutarate + L-Isoleucine <=> (S)-3-Methyl-2-oxopentanoate + L-Glutamate  (cytosol)
   Genes: BP3398

183. Leucine transaminase (irreversible) (LEUTAi), EC 2.6.1.42, 2.6.1.6, 2.6.1.67
   4-Methyl-2-oxopentanoate + L-Glutamate => 2-Oxoglutarate + L-Leucine  (cytosol)
   Genes: BP2858 or BP3398

184. (S)-alpha-hydroxyglutarate dehydrogenase (AHGDx), EC 1.1.1.399
   (S)-2-Hydroxyglutarate + NAD+ <=> 2-Oxoglutarate + H+ + NADH  (cytosol)
   Genes: BP0155

185. 2-Oxogluterate dehydrogenase (AKGDH), EC 1.2.1.52, 1.2.4.2, 1.8.1.4, 2.3.1.61
   2-Oxoglutarate + CoA + NAD+ => CO2 + NADH + Succinyl-CoA  (cytosol)
   Genes: BP0995

186. 2-oxoglutarate reversible transport via symport (periplasm) (AKGt2rpp)
   2-Oxoglutarate [periplasm] + H+ [periplasm] <=> 2-Oxoglutarate [cytosol] + H+ [cytosol]
   Genes: BP2549

187. (R)-alpha-hydroxyglutarate dehydrogenase (ARHGDx)
   NAD+ + (R)-2-Hydroxyglutarate <=> 2-Oxoglutarate + H+ + NADH  (cytosol)
   Genes: BP0155

188. Glutamate synthase (NADPH) (GLUSy), EC 1.4.1.13
   2-Oxoglutarate + L-Glutamine + H+ + NADPH => 2 L-Glutamate + NADP+  (cytosol)
   Genes: BP3754

189. O-Phospho-4-hydroxy-L-threonine:2-oxoglutarate aminotransferase (OHPBAT), EC 2.6.1.52
   L-Glutamate + 2-Oxo-3-hydroxy-4-phosphobutanoate <=> 2-Oxoglutarate + O-Phospho-4-hydroxy-L-threonine  (cytosol)
   Genes: BP0945

190. Isocitrate dehydrogenase (NADP) (ICDHyr), EC 1.1.1.42
   Isocitrate + NADP+ <=> 2-Oxoglutarate + CO2 + NADPH  (cytosol)
   Genes: BP2488

191. Succinylornithine transaminase (SOTA), EC 2.6.1.81
   2-Oxoglutarate + N2-Succinyl-L-ornithine => L-Glutamate + N2-Succinyl-L-glutamate 5-semialdehyde  (cytosol)
   Genes: BP0451

192. Phosphoserine transaminase (PSERT), EC 2.6.1.52
   3-Phosphohydroxypyruvate + L-Glutamate => 2-Oxoglutarate + O-Phospho-L-serine  (cytosol)
   Genes: BP0945

193. Taurine dioxygenase (TAUDO), EC 1.14.11.17
   2-Oxoglutarate + O2 + Taurine => Aminoacetaldehyde + CO2 + H+ + Sulfite + Succinate  (cytosol)
   Genes: BP3856

194. Propanoyl-CoA: succinate CoA-transferase (PPCSCT), EC 2.8.3.1
   Propanoyl-CoA + Succinate => Propionate (n-C3:0) + Succinyl-CoA  (cytosol)
   Genes: BP2031

195. Acetate-CoA ligase (ADP-forming) (ACCOAL), EC 6.2.1.13
   ATP + CoA + Propionate (n-C3:0) => ADP + Phosphate + Propanoyl-CoA  (cytosol)
   Genes: BP2409

196. Propanoyl-CoA:NADP+ 2-oxidoreductase (PCNO), EC 1.3.1.-, 1.3.1.84
   NADP+ + Propanoyl-CoA <=> H+ + NADPH + Propenoyl-CoA  (cytosol)
   Genes: BP0659

197. Propionate kinase (PPAKr), EC 2.7.2.15
   ADP + Propanoyl phosphate <=> ATP + Propionate (n-C3:0)  (cytosol)
   Genes: BP1003

198. Succinate transport via diffusion in (periplasm) (SUCCt1pp)
   Succinate [periplasm] <=> Succinate [cytosol]
   Genes: BP2143

199. Succinate dehydrogenase (irreversible) (SUCDi)
   Ubiquinone-8 + Succinate => Fumarate + Ubiquinol-8  (cytosol)
   Genes: BP2360 and BP2362 and BP2361